blankName (saracardoso/Metabolic_Models): Glycosylphosphatidylinositol (GPI)-anchor biosynthesis
Organism: Homo sapiens
29 reactions and 25 genes.

reaction | equation | compartment | EC | gene rule | PMID
MAR08379 | PI pool + UDP-N-acetylglucosamine → H+ + N-acetyl-D-glucosaminylphosphatidylinositol + UDP | cytosol | 2.4.1.198 | (PIGQ and PIGH and PIGC and PIGA) or HERC3 or PYURF or PIGP or PIGY | -
MAR08380 | H2O + N-acetyl-D-glucosaminylphosphatidylinositol → 6-(alpha-D-glucosaminyl)-1-phosphatidyl-1D-myo-inositol + acetate | cytosol | 3.5.1.89 | PIGL | -
MAR08381 | 6-(alpha-D-glucosaminyl)-1-phosphatidyl-1D-myo-inositol + palmitoyl-CoA → CoA + glucosaminyl-acylphosphatidylinositol | cytosol | 2.3.-.- | PIGW | -
MAR07185 | PI pool + UDP-N-acetylglucosamine → H+ + N-acetyl-D-glucosaminylphosphatidylinositol + UDP | endoplasmic reticulum | 2.4.1.198 | (PIGQ and PIGH and PIGC and PIGA) or HERC3 or PYURF or PIGP or PIGY | -
MAR07186 | H2O + N-acetyl-D-glucosaminylphosphatidylinositol → 6-(alpha-D-glucosaminyl)-1-phosphatidyl-1D-myo-inositol + acetate | endoplasmic reticulum | 3.5.1.89 | PIGL | -
MAR07187 | 6-(alpha-D-glucosaminyl)-1-phosphatidyl-1D-myo-inositol + palmitoyl-CoA → CoA + glucosaminyl-acylphosphatidylinositol | endoplasmic reticulum | 2.3.-.- | PIGW | -
MAR08383 | dolichyl-phosphate-D-mannose + glucosaminyl-acylphosphatidylinositol → dolichyl-phosphate + H+ + mgacpail heparan sulfate | endoplasmic reticulum | 2.4.1.- | PIGM and PIGX | -
MAR08384 | dolichyl-phosphate-D-mannose + mgacpail heparan sulfate → dolichyl-phosphate + H+ + m2gacpail heparan sulfate | endoplasmic reticulum | 2.4.1.- | PIGV | -
MAR08385 | dolichyl-phosphate-D-mannose + m2gacpail heparan sulfate → dolichyl-phosphate + H+ + m3gacpail heparan sulfate | endoplasmic reticulum | 2.4.1.- | PIGB | -
MAR08393 | m3gacpail heparan sulfate + PE-LD pool → 1,2-diacylglycerol-LD-PE pool + em3gacpail heparan sulfate | endoplasmic reticulum | - | PIGF or PIGO or PIGG | -
MAR08395 | em3gacpail heparan sulfate + PE-LD pool → 1,2-diacylglycerol-LD-PE pool + emem2gacpail heparan sulfate | endoplasmic reticulum | - | PIGF or PIGG | -
MAR08399 | emem2gacpail heparan sulfate + PE-LD pool → 1,2-diacylglycerol-LD-PE pool + gpi heparan sulfate | endoplasmic reticulum | 2.7.-.- | PIGN | -
MAR08404 | glycophosphatidylinositol-(GPI)-anchored-protein-precursor + gpi heparan sulfate → gpi_prot heparan sulfate + gpi_sig | endoplasmic reticulum | - | PIGS and PIGU and PIGT and PIGK and GPAA1 | -
MAR08405 | gpi_prot heparan sulfate + H2O → dgpi_prot heparan sulfate + H+ + palmitate | endoplasmic reticulum | 3.1.-.- | PGAP1 | -
MAR08397 | em3gacpail heparan sulfate + PE-LD pool → 1,2-diacylglycerol-LD-PE pool + em2emgacpail heparan sulfate | endoplasmic reticulum | 2.7.-.- | PIGN | -
MAR08390 | dolichyl-phosphate-D-mannose + em2emgacpail heparan sulfate → dolichyl-phosphate + H+ + mem2emgacpail heparan sulfate | endoplasmic reticulum | 2.4.1.- | PIGZ | -
MAR08407 | glycophosphatidylinositol-(GPI)-anchored-protein-precursor + mem2emgacpail heparan sulfate → gpi_sig + mem2emgacpail_prot heparan sulfate | endoplasmic reticulum | - | PIGS and PIGU and PIGT and PIGK and GPAA1 | -
MAR08398 | em2emgacpail heparan sulfate + PE-LD pool → 1,2-diacylglycerol-LD-PE pool + gpi heparan sulfate | endoplasmic reticulum | - | PIGF or PIGG | -
MAR08402 | em2emgacpail heparan sulfate + glycophosphatidylinositol-(GPI)-anchored-protein-precursor → em2emgacpail_prot heparan sulfate + gpi_sig | endoplasmic reticulum | - | PIGS and PIGU and PIGT and PIGK and GPAA1 | -
MAR08403 | em2emgacpail_prot heparan sulfate + H2O → dem2emgacpail_prot heparan sulfate + H+ + palmitate | endoplasmic reticulum | 3.1.-.- | PGAP1 | -
MAR08394 | m3gacpail heparan sulfate + PE-LD pool → 1,2-diacylglycerol-LD-PE pool + m2emgacpail heparan sulfate | endoplasmic reticulum | 2.7.-.- | PIGN | -
MAR08389 | dolichyl-phosphate-D-mannose + m2emgacpail heparan sulfate → dolichyl-phosphate + H+ + m3emgacpail heparan sulfate | endoplasmic reticulum | 2.4.1.- | PIGZ | -
MAR08401 | m3emgacpail heparan sulfate + PE-LD pool → 1,2-diacylglycerol-LD-PE pool + mem2emgacpail heparan sulfate | endoplasmic reticulum | - | PIGF or PIGO or PIGG | -
MAR08396 | m2emgacpail heparan sulfate + PE-LD pool → 1,2-diacylglycerol-LD-PE pool + em2emgacpail heparan sulfate | endoplasmic reticulum | - | PIGF or PIGO or PIGG | -
MAR08406 | glycophosphatidylinositol-(GPI)-anchored-protein-precursor + m3gacpail heparan sulfate → gpi_sig + m3gacpail_prot heparan sulfate | endoplasmic reticulum | - | PIGS and PIGU and PIGT and PIGK and GPAA1 | -
MAR08392 | m2gacpail heparan sulfate + PE-LD pool → 1,2-diacylglycerol-LD-PE pool + memgacpail heparan sulfate | endoplasmic reticulum | 2.7.-.- | PIGN | -
MAR08388 | dolichyl-phosphate-D-mannose + memgacpail heparan sulfate → dolichyl-phosphate + H+ + m2emgacpail heparan sulfate | endoplasmic reticulum | 2.4.1.- | PIGB | -
MAR08391 | mgacpail heparan sulfate + PE-LD pool → 1,2-diacylglycerol-LD-PE pool + emgacpail heparan sulfate | endoplasmic reticulum | 2.7.-.- | PIGN | -
MAR08387 | dolichyl-phosphate-D-mannose + emgacpail heparan sulfate → dolichyl-phosphate + H+ + memgacpail heparan sulfate | endoplasmic reticulum | 2.4.1.- | PIGV | -